# RNA polymerase - Halomonas sp. SS10-MC5
KEGG pathway hcam03020
Organism: Halomonas sp. SS10-MC5 (Prokaryotes > Bacteria > other Gammaproteobacteria > Halomonas)
The steps and any description are KEGG's general ones. This genome's genes are matched to them by orthology.
Class: Genetic Information Processing > Transcription

Genes:
- rpoB (I4484_18400): DNA-directed RNA polymerase subunit beta [K03043; EC 2.7.7.6]
- rpoC (I4484_18395): DNA-directed RNA polymerase subunit beta' [K03046; EC 2.7.7.6]
- rpoA (I4484_18240): DNA-directed RNA polymerase subunit alpha [K03040; EC 2.7.7.6]
- rpoZ (I4484_20420): DNA-directed RNA polymerase subunit omega [K03060; EC 2.7.7.6]
